One subsystem of Path2Models BMID000000141092, a genome-scale metabolic model of Escherichia coli (strain UTI89 / UPEC): 17 reactions and 28 genes.
The model assigns no subsystems; reactions are grouped by the KEGG pathway of their KEGG reaction, so a group may be only a fragment of its pathway. Arrows are two-way because the pipeline did not curate directions.

- acetate + L-cysteine zwitterion <=> O-acetyl-L-serine zwitterion + hydrogen sulfide in the intracellular. O3-acetyl-L-serine:hydrogen-sulfide 2-amino-2-carboxyethyltransferase (EC 2.5.1.47, 2.5.1.49, 2.5.1.65, 4.2.99.8), encoded by UTI89_C2747 or UTI89_C2754 or MetaCyc_GHPQ_2728_MONOMER or MetaCyc_GHPQ_2735_MONOMER.
- CoA + O-acetyl-L-serine zwitterion <=> acetyl-CoA(4-) + L-serine in the intracellular. acetyl-CoA:L-serine O-acetyltransferase (EC 2.3.1.30), encoded by UTI89_C4148 or MetaCyc_GHPQ_4110_MONOMER.
- O-succinyl-L-homoserinate(1-) + hydrogen sulfide <=> homocysteine zwitterion + succinate(2-) in the intracellular. O4-succinyl-L-homoserine:hydrogen sulfide S-(3-amino-3-carboxypropyl)transferase (EC 2.5.1.-, 2.5.1.48, 4.2.99.9), encoded by UTI89_C4524.
- CO(2) + ammonioacetaldehyde + succinate(2-) + HSO(3)(-) <=> 2-oxoglutarate + taurine + dioxygen in the intracellular. Taurine, 2-oxoglutarate:O2 oxidoreductase (sulfite-forming) (EC 1.14.11.17), encoded by UTI89_C0387 or MetaCyc_GHPQ_382_MONOMER.
- 2 H(+) + H2O + aldehyde + flavin mononucleotide + HSO(3)(-) <=> FMNH2 + dioxygen + an alkanesulfonate in the intracellular. alkanesulfonate, reduced-FMN:oxygen oxidoreductase (EC 1.14.14.5), encoded by MetaCyc_GHPQ_999_MONOMER.
- 3 H2O + 3 NADP(+) + hydrogen sulfide <=> 3 H(+) + 3 NADPH + HSO(3)(-) in the intracellular. hydrogen-sulfide:NADP+ oxidoreductase (EC 1.8.1.2, 1.8.2.2), encoded by UTI89_C3127 or UTI89_C3128 or MetaCyc_GHPQ_3104_MONOMER or MetaCyc_GHPQ_3105_MONOMER.
- H(+) + thioredoxin disulfide + adenosine 3',5'-bisphosphate + HSO(3)(-) <=> thioredoxin + 3'-phosphoadenosine-5'-phosphosulfate in the intracellular. adenosine 3',5'-bisphosphate,sulfite:oxidized-thioredoxin oxidoreductase (3'-phosphoadenosine-5'-phosphosulfate -forming) (EC 1.8.4.8), encoded by UTI89_C3126 or MetaCyc_GHPQ_3103_MONOMER.
- H(+) + 3'-phosphoadenosine-5'-phosphosulfate + ADP <=> adenosine 5'-phosphosulfate + ATP in the intracellular. ATP:adenylylsulfate 3'-phosphotransferase (EC 2.7.1.25), encoded by UTI89_C3121 or UTI89_C4823 or MetaCyc_GHPQ_3098_MONOMER.
- H(+) + ATP + sulfate <=> diphosphate(3-) + adenosine 5'-phosphosulfate in the intracellular. ATP:sulfate adenylyltransferase (EC 2.7.7.4), encoded by UTI89_C3122 or UTI89_C3123 or MetaCyc_GHPQ_3099_MONOMER or MetaCyc_GHPQ_3100_MONOMER.
- H2O + 3'-phosphoadenosine-5'-phosphosulfate <=> adenosine 5'-phosphosulfate + phosphate in the intracellular. 3'-Phospho-5'-adenylyl sulfate 3'-phosphohydrolase (EC 3.1.3.7), encoded by UTI89_C4823 or UTI89_C3121.
- H(+) + sulfate + ADP <=> adenosine 5'-phosphosulfate + phosphate in the intracellular. ADP:sulfate adenylyltransferase (EC 2.7.7.5), encoded by UTI89_C3122 or UTI89_C3123.
- H2O + adenosine 5'-phosphosulfate <=> 2 H(+) + AMP + sulfate in the intracellular. Adenylylsulfate sulfohydrolase (EC 3.6.2.1), encoded by UTI89_C3122 or UTI89_C3123.
- 8 H(+) + 3 reduced ferredoxin + HSO(3)(-) <=> 3 oxidized ferredoxin + 3 H2O + hydrogen sulfide in the intracellular. Hydrogen-sulfide:ferredoxin oxidoreductase (EC 1.8.7.1), encoded by UTI89_C3127 or UTI89_C3128.
- 3 H2O + hydrogen sulfide + an oxidized electron acceptor <=> 6 H(+) + AH2 + HSO(3)(-) in the intracellular. hydrogen-sulfide:acceptor oxidoreductase (EC 1.8.99.1), encoded by UTI89_C3127 or UTI89_C3128.
- (O(3)S.S.SO(3))(2-) + H2O + 2 H2O + an oxidized electron acceptor <=> AH2 + 3 HSO(3)(-) in the intracellular. Trithionate: (acceptor) oxidoreductase (EC 1.8.99.3), encoded by MetaCyc_GHPQ_3393_MONOMER.
- H(+) + hydrogen cyanide + trioxidosulfanidosulfate(1-) <=> H(+) + isothiocyanic acid + HSO(3)(-) in the intracellular. thiosulfate:cyanide sulfurtranserase (EC 2.8.1.1), encoded by MetaCyc_GHPQ_1565_MONOMER or MetaCyc_GHPQ_1938_MONOMER or MetaCyc_GHPQ_3888_MONOMER.
- CoA + O-succinyl-L-homoserinate(1-) <=> L-homoserine zwitterion + succinyl-CoA(5-) in the intracellular. Succinyl-CoA:L-homoserine O-succinyltransferase (EC 2.3.1.46), encoded by UTI89_C4572.

Genes: UTI89_C3122, UTI89_C3123, MetaCyc_GHPQ_3099_MONOMER, MetaCyc_GHPQ_3100_MONOMER, UTI89_C3121, UTI89_C4823, MetaCyc_GHPQ_3098_MONOMER, UTI89_C4524, UTI89_C2747, UTI89_C2754, MetaCyc_GHPQ_2728_MONOMER, MetaCyc_GHPQ_2735_MONOMER, UTI89_C4148, MetaCyc_GHPQ_4110_MONOMER, UTI89_C4572, UTI89_C0387, MetaCyc_GHPQ_382_MONOMER, UTI89_C3126, MetaCyc_GHPQ_3103_MONOMER, UTI89_C3127, UTI89_C3128, MetaCyc_GHPQ_3104_MONOMER, MetaCyc_GHPQ_3105_MONOMER, MetaCyc_GHPQ_1565_MONOMER, MetaCyc_GHPQ_1938_MONOMER, MetaCyc_GHPQ_3888_MONOMER, MetaCyc_GHPQ_3393_MONOMER, MetaCyc_GHPQ_999_MONOMER

Subsystem: Sulfur metabolism